One subsystem of ah2.chip6.200301_constrained (YahyaFarooqi/AntiGEM), a genome-scale metabolic model of Bacillus subtilis subsp. subtilis str. 168: 9 reactions and 10 genes.
The model file names no subsystems; reactions are grouped by the subsystem or pathway that their identifiers have in BiGG, VMH, KEGG or MetaCyc, so a group may be only a fragment of its pathway.

1. Tetrahydrodipicolinate acetyltransferase, EC 2.3.1.-, 2.3.1.89
   Acetyl-CoA + H2O + 2,3,4,5-Tetrahydrodipicolinate => N Acetyl L 2 amino 6 oxopimelate + Coenzyme A  (cytosol)
   Genes: dapH [BSU14180]
   Rhea 13086, 13085; KEGG R04364; MetaNetX MNXR95864

2. Acetyl L L diaminopimelate aminotransferase
   N Acetyl L 2 amino 6 oxopimelate + L-Glutamate => N6 Acetyl LL 2 6 diaminopimelate + 2-Oxoglutarate  (cytosol)
   Genes: dapX [BSU14000]
   MetaNetX MNXR95903

3. N6 acetyl LL 2 6 diaminoheptanedioate amidohydrolase
   N6 Acetyl LL 2 6 diaminopimelate + H2O => LL-2,6-Diaminoheptanedioate + Acetate  (cytosol)
   Genes: dapI [BSU14190]
   MetaNetX MNXR95477

4. Imidazole glycerol 3 phosphate synthase, EC 4.1.3.-, 2.4.2.-
   L-Glutamine + 5-[(5-phospho-1-deoxyribulos-1-ylamino)methylideneamino]-1-(5-phosphoribosyl)imidazole-4-carboxamide => 5-Amino-1-(5-Phospho-D-ribosyl)imidazole-4-carboxamide + D-erythro-1-(Imidazol-4-yl)glycerol 3-phosphate + L-Glutamate + 2 H+  (cytosol)
   Genes: hisF [BSU34870]
   Rhea 24796, 24794; KEGG R04558; MetaNetX MNXR100811

5. Imidazoleglycerol phosphate dehydratase, EC 4.2.1.19
   D-erythro-1-(Imidazol-4-yl)glycerol 3-phosphate + H+ => H2O + 3-(Imidazol-4-yl)-2-oxopropyl phosphate  (cytosol)
   Genes: hisB [BSU34900]
   Rhea 11041, 11043; KEGG R03457; MetaNetX MNXR100813

6. Histidinol phosphate transaminase, EC 2.6.1.9
   L-Glutamate + 3-(Imidazol-4-yl)-2-oxopropyl phosphate => 2-Oxoglutarate + H+ + L-Histidinol phosphate  (cytosol)
   Genes: hisH [BSU34890] or hisC [BSU22620]
   Rhea 23747, 23745; KEGG R03243; MetaNetX MNXR95852

7. Ornithine transacetylase, EC 2.3.1.35
   N2-Acetyl-L-ornithine + L-Glutamate => N-Acetyl-L-glutamate + L Ornithine  (cytosol)
   Genes: argJ [BSU11200]
   Rhea 15349, 15350; KEGG R02282; MetaNetX MNXR102221

8. Ornithine carbamoyltransferase, EC 2.1.3.3
   Carbamoyl phosphate + L Ornithine => L-Citrulline + H+ + Phosphate  (cytosol)
   Genes: argF [BSU11250]
   Rhea 19514, 19516; KEGG R01398; MetaNetX MNXR102137

9. Phosphoribosyl AMP cyclohydrolase, EC 3.5.4.19
   H2O + H+ + 1-(5-Phosphoribosyl)-AMP => 1-(5-Phosphoribosyl)-5-[(5-phosphoribosylamino)methylideneamino]imidazole-4-carboxamide  (cytosol)
   Genes: hisIE [BSU34860]
   Rhea 20049, 20050; KEGG R04037; MetaNetX MNXR103154

Genes: dapH, dapX, dapI, hisH, hisC, hisF, hisB, argJ, argF, hisIE

Subsystem: Amino acids and related molecules